AGORA2 Helicobacter pylori R036d: Lipopolysaccharide biosynthesis
Organism: Helicobacter pylori R036d
31 reactions and 21 genes.
Reactions are grouped by the subsystem they have in other AGORA2 strains.

1. 3-deoxy-D-manno-octulosonic-acid 8-phosphate synthease, reversible (KDOPSr), EC 2.5.1.55
   D-Arabinose 5-phosphate + H2O + Phosphoenolpyruvate <-> 3-Deoxy-D-manno-octulosonate 8-phosphate + phosphate  (cytoplasm)
   Genes: OUI_RS09500

2. 3-deoxy-manno-octulosonate-8-phosphatase (KDOPP), EC 3.1.3.45
   H2O + 3-Deoxy-D-manno-octulosonate 8-phosphate -> 3-Deoxy-D-manno-2-octulosonate + phosphate  (cytoplasm)
   Genes: WP_000593749.1 or OUI_RS09610

3. 3-deoxy-manno-octulosonate cytidylyltransferase (KDOCT2), EC 2.7.7.38
   CTP + 3-Deoxy-D-manno-2-octulosonate -> CMP-3-deoxy-D-manno-octulosonate + Diphosphate  (cytoplasm)
   Genes: OUI_RS03575 or OUI_RS09200 or WP_000656936.1 or OUI_RS03490

4. 3-deoxy-D-manno-octulosonic acid transferase (CDOSKT), EC 2.4.99.13
   CMP-3-deoxy-D-manno-octulosonate + KDO-lipid IV(A) <-> CMP + H+ + KDO(2)-lipid IV(A)  (cytoplasm)

5. Endotoxin Synthesis (lauroyl transferase) (EDTXS1), EC 2.3.1.-
   Dodecanoyl-ACP (n-C12:0ACP) + KDO(2)-lipid IV(A) -> acyl carrier protein + KDO(2)-lipid IV(A) with laurate  (cytoplasm)
   Genes: OUI_RS03825

6. Endotoxin Synthesis (myristoyl transferase) (EDTXS2), EC 2.3.1.-
   KDO(2)-lipid IV(A) with laurate + Myristoyl-ACP (n-C14:0ACP) -> acyl carrier protein + KDO(2)-lipid (A)  (cytoplasm)

7. heptosyltransferase I (LPS core synthesis) (HEPT1), EC 2.4.1.-
   ADP-L-glycero-D-manno-heptose + KDO(2)-lipid (A) -> ADP + H+ + heptosyl-kdo2-lipidA  (cytoplasm)
   Genes: OUI_RS03820 or WP_000684604.1

8. heptosyltransferase II (LPS core synthesis) (HEPT2), EC 2.4.1.-
   ADP-L-glycero-D-manno-heptose + heptosyl-kdo2-lipidA -> ADP + H+ + heptosyl-heptosyl-kdo2-lipidA  (cytoplasm)
   Genes: OUI_RS08225 or OUI_RS08725

9. LPS heptose kinase I (LPS core synthesis) (HEPK1), EC 2.7.1.166
   ATP + heptosyl-heptosyl-kdo2-lipidA -> ADP + H+ + phospho-heptosyl-heptosyl-kdo2-lipidA  (cytoplasm)

10. heptosyltransferase III (LPS core synthesis) (HEPT3), EC 2.4.1.-
   ADP-L-glycero-D-manno-heptose + phospho-heptosyl-heptosyl-kdo2-lipidA -> ADP + H+ + heptosyl-phospho-heptosyl-heptosyl-kdo2-lipidA  (cytoplasm)

11. LPS heptose kinase II (LPS core synthesis) (HEPK2), EC 2.7.1.167
   ATP + heptosyl-phospho-heptosyl-heptosyl-kdo2-lipidA -> ADP + H+ + phospho-heptosyl-phospho-heptosyl-heptosyl-kdo2-lipidA  (cytoplasm)

12. 3-deoxy-D-manno-octulosonic acid transferase III (LPS core biosynthesis) (MOAT3C), EC 2.4.99.12
   CMP-3-deoxy-D-manno-octulosonate + phospho-heptosyl-phospho-heptosyl-heptosyl-kdo2-lipidA -> CMP + H+ + kdo-phospho-heptosyl-phospho-heptosyl-heptosyl-kdo2-lipidA  (cytoplasm)

13. rhamnosyltransferase I (LPS core biosynthesis) (RHAT1), EC 2.4.1.-
   dTDP-L-rhamnose + kdo-phospho-heptosyl-phospho-heptosyl-heptosyl-kdo2-lipidA -> dTDP + H+ + inner core oligosaccharide lipid A (E coli)  (cytoplasm)

14. glucosyltransferase I (LPS core synthesis) (GLCTR1), EC 2.4.1.-
   inner core oligosaccharide lipid A (E coli) + UDPglucose -> glucosyl-inner core oligosaccharide lipid A + H+ + UDP  (cytoplasm)

15. galactosyltransferase I (LPS core synthesis) (GALT1), EC 2.4.1.-
   glucosyl-inner core oligosaccharide lipid A + UDPglucose -> galactosyl-glucosyl-inner core oligosaccharide lipid A + H+ + UDP  (cytoplasm)

16. glucosyltransferase II (LPS core synthesis) (GLCTR2), EC 2.4.1.-
   galactosyl-glucosyl-inner core oligosaccharide lipid A + UDPglucose -> glucosyl-galactosyl-glucosyl-inner core oligosaccharide lipid A + H+ + UDP  (cytoplasm)

17. glucosyltransferase III (LPS core synthesis) (GLCTR3), EC 2.4.1.-
   glucosyl-galactosyl-glucosyl-inner core oligosaccharide lipid A + UDPglucose -> glucosyl-glucosyl-galactosyl-glucosyl-inner core oligosaccharide lipid A + H+ + UDP  (cytoplasm)

18. heptosyltransferase IV (LPS core synthesis) (HEPT4), EC 2.4.1.56
   ADP-L-glycero-D-manno-heptose + glucosyl-glucosyl-galactosyl-glucosyl-inner core oligosaccharide lipid A -> ADP + core oligosaccharide lipid A + H+  (cytoplasm)

19. 3-deoxy-D-manno-octulosonic acid transferase (MOAT), EC 2.4.99.12
   CMP-3-deoxy-D-manno-octulosonate + 2,3,23-Tetrakis(beta-hydroxymyristoyl)-D-glucosaminyl-1,6-beta-D-glucosamine 1,4-bisphosphate -> CMP + H+ + KDO-lipid IV(A)  (cytoplasm)

20. 3-Deoxy-D-manno-octulosonate synthase (KDOS), EC 4.1.2.23
   D-Arabinose + Pyruvate -> 3-Deoxy-D-manno-2-octulosonate  (cytoplasm)

21. sedoheptulose 7-phosphate isomerase (reversible) (S7PIr), EC 5.3.1.-
   Sedoheptulose 7-phosphate <-> D-Glycero-D-manno-heptose 7-phosphate  (cytoplasm)

22. D-glycero-D-manno-heptose 7-phosphate kinase (GMHEPK), EC 2.7.1.167, 2.7.7.70
   ATP + D-Glycero-D-manno-heptose 7-phosphate -> ADP + D-Glycero-D-manno-heptose 1,7-bisphosphate + H+  (cytoplasm)

23. D-glycero-D-manno-heptose 1,7-bisphosphate phosphatase (GMHEPPA), EC 3.1.3.82, 3.1.3.83
   D-Glycero-D-manno-heptose 1,7-bisphosphate + H2O -> D-Glycero-D-manno-heptose 1-phosphate + phosphate  (cytoplasm)
   Genes: OUI_RS07225

24. D-glycero-D-manno-hepose 1-phosphate adenyltransferase (GMHEPAT), EC 2.7.1.167, 2.7.7.70
   ATP + D-Glycero-D-manno-heptose 1-phosphate + H+ -> ADP-D-glycero-D-manno-heptose + Diphosphate  (cytoplasm)

25. ADP-D-glycero-D-manno-heptose epimerase (AGMHE), EC 5.1.3.20
   ADP-D-glycero-D-manno-heptose -> ADP-L-glycero-D-manno-heptose  (cytoplasm)
   Genes: OUI_RS07220

26. dTDP-4-dehydrorhamnose reductase, reversible (TDPDRRr), EC 1.1.1.133
   dTDP-4-dehydro-6-deoxy-L-mannose(2-) + H+ + NADPH <-> dTDP-L-rhamnose + NADP+  (cytoplasm)

27. UDP-3-O-acetylglucosamine deacetylase (UHGADA), EC 3.5.1.108
   H2O + UDP-3-O-(3-hydroxytetradecanoyl)-N-acetylglucosamine -> Acetate + UDP-3-O-(3-hydroxytetradecanoyl)-D-glucosamine  (cytoplasm)
   Genes: OUI_RS04350 or WP_000815227.1

28. UDP-3-O-(3-hydroxymyristoyl)glucosamine acyltransferase (U23GAAT), EC 2.3.1.191
   (R)-3-Hydroxytetradecanoyl-[acyl-carrier protein] + UDP-3-O-(3-hydroxytetradecanoyl)-D-glucosamine -> acyl carrier protein + H+ + UDP-2,3-bis(3-hydroxytetradecanoyl)glucosamine  (cytoplasm)
   Genes: OUI_RS03400

29. Lipid A disaccaride synthase (LPADSS), EC 2.4.1.182
   2,3-Bis(3-hydroxytetradecanoyl)-beta-D-glucosaminyl 1-phosphate + UDP-2,3-bis(3-hydroxytetradecanoyl)glucosamine -> H+ + Lipid A Disaccharide + UDP  (cytoplasm)
   Genes: WP_001142293.1 or OUI_RS07260

30. Tetraacyldisaccharide 4kinase (TDSK), EC 2.7.1.130
   ATP + Lipid A Disaccharide -> ADP + H+ + 2,3,23-Tetrakis(beta-hydroxymyristoyl)-D-glucosaminyl-1,6-beta-D-glucosamine 1,4-bisphosphate  (cytoplasm)
   Genes: WP_000833965.1 or OUI_RS04050

31. UDP-sugar hydrolase (USHD), EC 3.6.1.45
   H2O + UDP-2,3-bis(3-hydroxytetradecanoyl)glucosamine -> 2 H+ + 2,3-Bis(3-hydroxytetradecanoyl)-beta-D-glucosaminyl 1-phosphate + UMP  (cytoplasm)